Leptolyngbya_sp.O-77 (paromita98/RECONSTRUCTION-OF-GENOME-SCALE-METABOLIC-MODEL): L-arabinose degradation IV
Organism: an organism or community that the file does not name
3 reactions and 2 genes.

reaction | equation | compartment | EC | gene rule | PMID
rxn00512_c0: Glycolate:NAD+ oxidoreductase | NAD + Glycolate -> H+ + Glyoxalate + NADH | cytosol | 1.1.1.29 | NZ_AP017367_1_3996775_3995198 | -
rxn01011_c0: D-Glycerate:NAD+ 2-oxidoreductase | NAD + Glycerate <-> H+ + NADH + Hydroxypyruvate | cytosol | 1.1.1.29 | NZ_AP017367_1_3996775_3995198 | -
rxn01828_c0: L-Arabinonate hydro-lyase | L-Arabinonate -> H2O + 2-Dehydro-3-deoxy-L-pentonate | cytosol | 4.2.1.25 | NZ_AP017367_1_753643_751973 | -

Genes: NZ_AP017367_1_3996775_3995198, NZ_AP017367_1_753643_751973